Fatty Acid Degradation in Solibacillus silvestris
Subsystem of KBase model GCF_001586195.1, a genome-scale metabolic model of Solibacillus silvestris. It holds 5 reactions and 23 genes.
The model file names no subsystems; reactions are grouped by the subsystem or pathway that their identifiers have in BiGG, VMH, KEGG or MetaCyc, so a group may be only a fragment of its pathway.

1. (S)-3-Hydroxybutanoyl-CoA:NAD+ oxidoreductase, EC 1.1.1.211, 1.1.1.35
   NAD + (S)-3-Hydroxybutyryl-CoA <=> NADH + H+ + Acetoacetyl-CoA  (cytosol)
   Genes: SOLI23_RS13325 and SOLI23_RS13790 and SOLI23_RS08565

2. Acetyl-CoA:acetyl-CoA C-acetyltransferase, EC 2.3.1.9
   2 Acetyl-CoA <=> CoA + Acetoacetyl-CoA  (cytosol)
   Genes: SOLI23_RS01395 or (SOLI23_RS09585 and SOLI23_RS13320 and SOLI23_RS05460 and SOLI23_RS04575 and SOLI23_RS05450 and SOLI23_RS15745 and SOLI23_RS13785) or (SOLI23_RS09585 and SOLI23_RS13320 and SOLI23_RS05460 and SOLI23_RS04575 and SOLI23_RS05450 and SOLI23_RS15745 and SOLI23_RS13785)

3. acyl-CoA dehydrogenase (octanoyl-CoA)
   NADH + H+ + (2E)-Octenoyl-CoA => NAD + Octanoyl-CoA  (cytosol)
   Genes: SOLI23_RS18385

4. acyl-CoA dehydrogenase (tetradecanoyl-CoA)
   NADH + H+ + (2E)-Tetradecenoyl-CoA => NAD + Myristoyl-CoA  (cytosol)
   Genes: SOLI23_RS18385

5. (S)-3-Hydroxybutanoyl-CoA hydro-lyase, EC 4.2.1.-, 4.2.1.17, 4.2.1.55
   (S)-3-Hydroxybutyryl-CoA <=> H2O + Crotonyl-CoA  (cytosol)
   Genes: SOLI23_RS04315 and SOLI23_RS03015 and SOLI23_RS06005 and SOLI23_RS13730 and SOLI23_RS15225 and SOLI23_RS12040 and SOLI23_RS18380 and SOLI23_RS15075 and SOLI23_RS13795 and SOLI23_RS05515 and SOLI23_RS08045